Fatty acid metabolism - Peribacillus simplex
KEGG pathway bsj01212
Organism: Peribacillus simplex (Prokaryotes > Bacteria > Bacilli > Peribacillus)
Projected from a reference pathway through KEGG orthologs, so not all of it need apply to this organism.
Class: Pathway map

[Fatty acid biosynthesis, elongation (module M00083, complete in this genome)]
Step 1: Acetyl-[acyl-carrier protein] + Malonyl-[acyl-carrier protein] => Acetoacetyl-[acp]. Acetyl-[acyl-carrier protein] + Malonyl-[acyl-carrier protein] <=> Acetoacetyl-[acp] + CO2 + Acyl-carrier protein (R04355, EC 2.3.1.179). Catalysed by 3-oxoacyl-[acyl-carrier-protein] synthase II: UP17_05960, UP17_19760.
Step 2: Acetoacetyl-[acp] => (3R)-3-Hydroxybutanoyl-[acyl-carrier protein]. (3R)-3-Hydroxybutanoyl-[acyl-carrier protein] + NADP+ <=> Acetoacetyl-[acp] + NADPH + H+ (R04533, EC 1.1.1.100). Catalysed by 3-oxoacyl-[acyl-carrier protein] reductase: UP17_03020, UP17_06800, UP17_07605, fabG (UP17_08135), fabG (UP17_14095).
Step 3: (3R)-3-Hydroxybutanoyl-[acyl-carrier protein] => But-2-enoyl-[acyl-carrier protein]. (3R)-3-Hydroxybutanoyl-[acyl-carrier protein] <=> But-2-enoyl-[acyl-carrier protein] + H2O (R04428, EC 4.2.1.59). Catalysed by 3-hydroxyacyl-[acyl-carrier-protein] dehydratase: UP17_20355, UP17_24025.
Step 4: But-2-enoyl-[acyl-carrier protein] => Butyryl-[acp]. Butyryl-[acp] + NAD+ <=> But-2-enoyl-[acyl-carrier protein] + NADH + H+ (R04429, EC 1.3.1.9). Catalysed by enoyl-[acyl-carrier protein] reductase I: UP17_06075; enoyl-[acyl-carrier protein] reductase II: UP17_04970. Alternatively: Butyryl-[acp] + NADP+ <=> But-2-enoyl-[acyl-carrier protein] + NADPH + H+ (R04430, EC 1.3.1.10, 1.3.1.104). Catalysed by enoyl-[acyl-carrier protein] reductase I: UP17_06075; enoyl-[acyl-carrier protein] reductase III: UP17_03800.
Step 5: Butyryl-[acp] + Malonyl-[acyl-carrier protein] => 3-Oxohexanoyl-[acp]. Butyryl-[acp] + Malonyl-[acyl-carrier protein] <=> 3-Oxohexanoyl-[acp] + CO2 + Acyl-carrier protein (R04952, EC 2.3.1.179). Catalysed by 3-oxoacyl-[acyl-carrier-protein] synthase II: UP17_05960, UP17_19760.
Step 6: 3-Oxohexanoyl-[acp] => (3R)-3-Hydroxyhexanoyl-[acyl-carrier protein]. (3R)-3-Hydroxyhexanoyl-[acyl-carrier protein] + NADP+ <=> 3-Oxohexanoyl-[acp] + NADPH + H+ (R04953, EC 1.1.1.100). Catalysed by 3-oxoacyl-[acyl-carrier protein] reductase: UP17_03020, UP17_06800, UP17_07605, fabG.
Step 7: (3R)-3-Hydroxyhexanoyl-[acyl-carrier protein] => trans-Hex-2-enoyl-[acp]. (3R)-3-Hydroxyhexanoyl-[acyl-carrier protein] <=> trans-Hex-2-enoyl-[acp] + H2O (R04954, EC 4.2.1.59). Catalysed by 3-hydroxyacyl-[acyl-carrier-protein] dehydratase: UP17_20355, UP17_24025.
Step 8: trans-Hex-2-enoyl-[acp] => Hexanoyl-[acp]. Hexanoyl-[acp] + NAD+ <=> trans-Hex-2-enoyl-[acp] + NADH + H+ (R04955, EC 1.3.1.9). Catalysed by enoyl-[acyl-carrier protein] reductase I: UP17_06075; enoyl-[acyl-carrier protein] reductase II: UP17_04970. Alternatively: Hexanoyl-[acp] + NADP+ <=> trans-Hex-2-enoyl-[acp] + NADPH + H+ (R04956, EC 1.3.1.10, 1.3.1.104). Catalysed by enoyl-[acyl-carrier protein] reductase I: UP17_06075; enoyl-[acyl-carrier protein] reductase III: UP17_03800.
Step 9: Hexanoyl-[acp] + Malonyl-[acyl-carrier protein] => 3-Oxooctanoyl-[acp]. Hexanoyl-[acp] + Malonyl-[acyl-carrier protein] <=> 3-Oxooctanoyl-[acp] + CO2 + Acyl-carrier protein (R04957, EC 2.3.1.179). Catalysed by 3-oxoacyl-[acyl-carrier-protein] synthase II: UP17_05960, UP17_19760.
Step 10: 3-Oxooctanoyl-[acp] => (3R)-3-Hydroxyoctanoyl-[acyl-carrier protein]. (3R)-3-Hydroxyoctanoyl-[acyl-carrier protein] + NADP+ <=> 3-Oxooctanoyl-[acp] + NADPH + H+ (R04536, EC 1.1.1.100). Catalysed by 3-oxoacyl-[acyl-carrier protein] reductase: UP17_03020, UP17_06800, UP17_07605, fabG.
Step 11: (3R)-3-Hydroxyoctanoyl-[acyl-carrier protein] => trans-Oct-2-enoyl-[acp]. (3R)-3-Hydroxyoctanoyl-[acyl-carrier protein] <=> trans-Oct-2-enoyl-[acp] + H2O (R04537, EC 4.2.1.59). Catalysed by 3-hydroxyacyl-[acyl-carrier-protein] dehydratase: UP17_20355, UP17_24025.
Step 12: trans-Oct-2-enoyl-[acp] => Octanoyl-[acp]. Octanoyl-[acp] + NAD+ <=> trans-Oct-2-enoyl-[acp] + NADH + H+ (R04958, EC 1.3.1.9). Catalysed by enoyl-[acyl-carrier protein] reductase I: UP17_06075; enoyl-[acyl-carrier protein] reductase II: UP17_04970. Alternatively: Octanoyl-[acp] + NADP+ <=> trans-Oct-2-enoyl-[acp] + NADPH + H+ (R04959, EC 1.3.1.10, 1.3.1.104). Catalysed by enoyl-[acyl-carrier protein] reductase I: UP17_06075; enoyl-[acyl-carrier protein] reductase III: UP17_03800.
Step 13: Octanoyl-[acp] + Malonyl-[acyl-carrier protein] => 3-Oxodecanoyl-[acp]. Octanoyl-[acp] + Malonyl-[acyl-carrier protein] <=> 3-Oxodecanoyl-[acp] + CO2 + Acyl-carrier protein (R04960, EC 2.3.1.179). Catalysed by 3-oxoacyl-[acyl-carrier-protein] synthase II: UP17_05960, UP17_19760.
Step 14: 3-Oxodecanoyl-[acp] => (3R)-3-Hydroxydecanoyl-[acyl-carrier protein]. (3R)-3-Hydroxydecanoyl-[acyl-carrier protein] + NADP+ <=> 3-Oxodecanoyl-[acp] + NADPH (R04534, EC 1.1.1.100). Catalysed by 3-oxoacyl-[acyl-carrier protein] reductase: UP17_03020, UP17_06800, UP17_07605, fabG.
Step 15: (3R)-3-Hydroxydecanoyl-[acyl-carrier protein] => trans-Dec-2-enoyl-[acp]. (3R)-3-Hydroxydecanoyl-[acyl-carrier protein] <=> trans-Dec-2-enoyl-[acp] + H2O (R04535, EC 4.2.1.59). Catalysed by 3-hydroxyacyl-[acyl-carrier-protein] dehydratase: UP17_20355, UP17_24025.
Step 16: trans-Dec-2-enoyl-[acp] => Decanoyl-[acp]. Decanoyl-[acp] + NAD+ <=> trans-Dec-2-enoyl-[acp] + NADH + H+ (R04961, EC 1.3.1.9). Catalysed by enoyl-[acyl-carrier protein] reductase I: UP17_06075; enoyl-[acyl-carrier protein] reductase II: UP17_04970. Alternatively: Decanoyl-[acp] + NADP+ <=> trans-Dec-2-enoyl-[acp] + NADPH + H+ (R04962, EC 1.3.1.10, 1.3.1.104). Catalysed by enoyl-[acyl-carrier protein] reductase I: UP17_06075; enoyl-[acyl-carrier protein] reductase III: UP17_03800.
Step 17: Decanoyl-[acp] + Malonyl-[acyl-carrier protein] => 3-Oxododecanoyl-[acp]. Decanoyl-[acp] + Malonyl-[acyl-carrier protein] <=> 3-Oxododecanoyl-[acp] + CO2 + Acyl-carrier protein (R04963, EC 2.3.1.179). Catalysed by 3-oxoacyl-[acyl-carrier-protein] synthase II: UP17_05960, UP17_19760.
Step 18: 3-Oxododecanoyl-[acp] => (3R)-3-Hydroxydodecanoyl-[acyl-carrier protein]. (3R)-3-Hydroxydodecanoyl-[acyl-carrier protein] + NADP+ <=> 3-Oxododecanoyl-[acp] + NADPH + H+ (R04964, EC 1.1.1.100). Catalysed by 3-oxoacyl-[acyl-carrier protein] reductase: UP17_03020, UP17_06800, UP17_07605, fabG.
Step 19: (3R)-3-Hydroxydodecanoyl-[acyl-carrier protein] => trans-Dodec-2-enoyl-[acp]. (3R)-3-Hydroxydodecanoyl-[acyl-carrier protein] <=> trans-Dodec-2-enoyl-[acp] + H2O (R04965, EC 4.2.1.59). Catalysed by 3-hydroxyacyl-[acyl-carrier-protein] dehydratase: UP17_20355, UP17_24025.
Step 20: trans-Dodec-2-enoyl-[acp] => Dodecanoyl-[acyl-carrier protein]. Dodecanoyl-[acyl-carrier protein] + NAD+ <=> trans-Dodec-2-enoyl-[acp] + NADH + H+ (R04724, EC 1.3.1.9). Catalysed by enoyl-[acyl-carrier protein] reductase I: UP17_06075; enoyl-[acyl-carrier protein] reductase II: UP17_04970. Alternatively: Dodecanoyl-[acyl-carrier protein] + NADP+ <=> trans-Dodec-2-enoyl-[acp] + NADPH + H+ (R04725, EC 1.3.1.10, 1.3.1.104). Catalysed by enoyl-[acyl-carrier protein] reductase I: UP17_06075; enoyl-[acyl-carrier protein] reductase III: UP17_03800.
Step 21: Dodecanoyl-[acyl-carrier protein] + Malonyl-[acyl-carrier protein] => 3-Oxotetradecanoyl-[acp]. Dodecanoyl-[acyl-carrier protein] + Malonyl-[acyl-carrier protein] <=> 3-Oxotetradecanoyl-[acp] + CO2 + Acyl-carrier protein (R04726, EC 2.3.1.179). Catalysed by 3-oxoacyl-[acyl-carrier-protein] synthase II: UP17_05960, UP17_19760.
Step 22: 3-Oxotetradecanoyl-[acp] => (3R)-3-Hydroxytetradecanoyl-[acyl-carrier protein]. (3R)-3-Hydroxytetradecanoyl-[acyl-carrier protein] + NADP+ <=> 3-Oxotetradecanoyl-[acp] + NADPH + H+ (R04566, EC 1.1.1.100). Catalysed by 3-oxoacyl-[acyl-carrier protein] reductase: UP17_03020, UP17_06800, UP17_07605, fabG.
Step 23: (3R)-3-Hydroxytetradecanoyl-[acyl-carrier protein] => trans-Tetradec-2-enoyl-[acp]. (3R)-3-Hydroxytetradecanoyl-[acyl-carrier protein] <=> trans-Tetradec-2-enoyl-[acp] + H2O (R04568, EC 4.2.1.59). Catalysed by 3-hydroxyacyl-[acyl-carrier-protein] dehydratase: UP17_20355, UP17_24025.
Step 24: trans-Tetradec-2-enoyl-[acp] => Tetradecanoyl-[acp]. Tetradecanoyl-[acp] + NAD+ <=> trans-Tetradec-2-enoyl-[acp] + NADH + H+ (R04966, EC 1.3.1.9). Catalysed by enoyl-[acyl-carrier protein] reductase I: UP17_06075; enoyl-[acyl-carrier protein] reductase II: UP17_04970. Alternatively: Tetradecanoyl-[acp] + NADP+ <=> trans-Tetradec-2-enoyl-[acp] + NADPH + H+ (R04967, EC 1.3.1.10, 1.3.1.104). Catalysed by enoyl-[acyl-carrier protein] reductase I: UP17_06075; enoyl-[acyl-carrier protein] reductase III: UP17_03800.
Step 25: Tetradecanoyl-[acp] + Malonyl-[acyl-carrier protein] => 3-Oxohexadecanoyl-[acp]. Tetradecanoyl-[acp] + Malonyl-[acyl-carrier protein] <=> 3-Oxohexadecanoyl-[acp] + CO2 + Acyl-carrier protein (R04968, EC 2.3.1.179). Catalysed by 3-oxoacyl-[acyl-carrier-protein] synthase II: UP17_05960, UP17_19760.
Step 26: 3-Oxohexadecanoyl-[acp] => (3R)-3-Hydroxypalmitoyl-[acyl-carrier protein]. (3R)-3-Hydroxypalmitoyl-[acyl-carrier protein] + NADP+ <=> 3-Oxohexadecanoyl-[acp] + NADPH + H+ (R04543, EC 1.1.1.100). Catalysed by 3-oxoacyl-[acyl-carrier protein] reductase: UP17_03020, UP17_06800, UP17_07605, fabG.
Step 27: (3R)-3-Hydroxypalmitoyl-[acyl-carrier protein] => trans-Hexadec-2-enoyl-[acp]. (3R)-3-Hydroxypalmitoyl-[acyl-carrier protein] <=> trans-Hexadec-2-enoyl-[acp] + H2O (R04544, EC 4.2.1.59). Catalysed by 3-hydroxyacyl-[acyl-carrier-protein] dehydratase: UP17_20355, UP17_24025.
Step 28: trans-Hexadec-2-enoyl-[acp] => Hexadecanoyl-[acp]. Hexadecanoyl-[acp] + NAD+ <=> trans-Hexadec-2-enoyl-[acp] + NADH + H+ (R04969, EC 1.3.1.9). Catalysed by enoyl-[acyl-carrier protein] reductase I: UP17_06075; enoyl-[acyl-carrier protein] reductase II: UP17_04970. Alternatively: Hexadecanoyl-[acp] + NADP+ <=> trans-Hexadec-2-enoyl-[acp] + NADPH + H+ (R04970, EC 1.3.1.10, 1.3.1.104). Catalysed by enoyl-[acyl-carrier protein] reductase I: UP17_06075; enoyl-[acyl-carrier protein] reductase III: UP17_03800.

[beta-Oxidation (module M00087, complete in this genome)]
Step 1: Palmitoyl-CoA => trans-Hexadec-2-enoyl-CoA. Palmitoyl-CoA + FAD <=> trans-Hexadec-2-enoyl-CoA + FADH2 (R01279, EC 1.3.8.7). Catalysed by acyl-CoA dehydrogenase: UP17_03740, UP17_12365.
Step 2: trans-Hexadec-2-enoyl-CoA <=> (S)-3-Hydroxyhexadecanoyl-CoA. (S)-3-Hydroxyhexadecanoyl-CoA <=> trans-Hexadec-2-enoyl-CoA + H2O (R04738, EC 4.2.1.17). Catalysed by enoyl-CoA hydratase: UP17_04930; enoyl-CoA hydratase: UP17_17900.
Step 3: (S)-3-Hydroxyhexadecanoyl-CoA <=> 3-Oxopalmitoyl-CoA. (S)-3-Hydroxyhexadecanoyl-CoA + NAD+ <=> 3-Oxopalmitoyl-CoA + NADH + H+ (R04737, EC 1.1.1.35). Catalysed by 3-hydroxyacyl-CoA dehydrogenase: UP17_23200.
Step 4: 3-Oxopalmitoyl-CoA <=> Tetradecanoyl-CoA + Acetyl-CoA. Tetradecanoyl-CoA + Acetyl-CoA <=> CoA + 3-Oxopalmitoyl-CoA (R03991, EC 2.3.1.16). Catalysed by acetyl-CoA acyltransferase: UP17_03745, UP17_23195.
Step 5: Tetradecanoyl-CoA => trans-Tetradec-2-enoyl-CoA. Tetradecanoyl-CoA + FAD <=> trans-Tetradec-2-enoyl-CoA + FADH2 (R03990, EC 1.3.8.7). Catalysed by acyl-CoA dehydrogenase: UP17_03740, UP17_12365.
Step 6: trans-Tetradec-2-enoyl-CoA <=> (S)-3-Hydroxytetradecanoyl-CoA. (S)-3-Hydroxytetradecanoyl-CoA <=> trans-Tetradec-2-enoyl-CoA + H2O (R04740, EC 4.2.1.17). Catalysed by enoyl-CoA hydratase: UP17_04930; enoyl-CoA hydratase: UP17_17900.
Step 7: (S)-3-Hydroxytetradecanoyl-CoA <=> 3-Oxotetradecanoyl-CoA. (S)-3-Hydroxytetradecanoyl-CoA + NAD+ <=> 3-Oxotetradecanoyl-CoA + NADH (R04739, EC 1.1.1.35). Catalysed by 3-hydroxyacyl-CoA dehydrogenase: UP17_23200.
Step 8: 3-Oxotetradecanoyl-CoA <=> Lauroyl-CoA + Acetyl-CoA. Lauroyl-CoA + Acetyl-CoA <=> CoA + 3-Oxotetradecanoyl-CoA (R03858, EC 2.3.1.16). Catalysed by acetyl-CoA acyltransferase: UP17_03745, UP17_23195.
Step 9: Lauroyl-CoA => 2-trans-Dodecenoyl-CoA. Lauroyl-CoA + FAD <=> 2-trans-Dodecenoyl-CoA + FADH2 (R03857, EC 1.3.8.7). Catalysed by acyl-CoA dehydrogenase: UP17_03740, UP17_12365.
Step 10: 2-trans-Dodecenoyl-CoA <=> (S)-3-Hydroxydodecanoyl-CoA. (S)-3-Hydroxydodecanoyl-CoA <=> 2-trans-Dodecenoyl-CoA + H2O (R04170, EC 4.2.1.17). Catalysed by enoyl-CoA hydratase: UP17_04930; enoyl-CoA hydratase: UP17_17900.
Step 11: (S)-3-Hydroxydodecanoyl-CoA <=> 3-Oxododecanoyl-CoA. (S)-3-Hydroxydodecanoyl-CoA + NAD+ <=> 3-Oxododecanoyl-CoA + NADH + H+ (R04741, EC 1.1.1.35). Catalysed by 3-hydroxyacyl-CoA dehydrogenase: UP17_23200.
Step 12: 3-Oxododecanoyl-CoA <=> Decanoyl-CoA + Acetyl-CoA. Decanoyl-CoA + Acetyl-CoA <=> CoA + 3-Oxododecanoyl-CoA (R04742, EC 2.3.1.16). Catalysed by acetyl-CoA acyltransferase: UP17_03745, UP17_23195.
Step 13: Decanoyl-CoA => trans-Dec-2-enoyl-CoA. Decanoyl-CoA + FAD <=> trans-Dec-2-enoyl-CoA + FADH2 (R04754, EC 1.3.8.7). Catalysed by acyl-CoA dehydrogenase: UP17_03740, UP17_12365.
Step 14: trans-Dec-2-enoyl-CoA <=> (S)-Hydroxydecanoyl-CoA. (S)-Hydroxydecanoyl-CoA <=> trans-Dec-2-enoyl-CoA + H2O (R04744, EC 4.2.1.17). Catalysed by enoyl-CoA hydratase: UP17_04930; enoyl-CoA hydratase: UP17_17900.
Step 15: (S)-Hydroxydecanoyl-CoA <=> 3-Oxodecanoyl-CoA. (S)-Hydroxydecanoyl-CoA + NAD+ <=> 3-Oxodecanoyl-CoA + NADH + H+ (R04743, EC 1.1.1.35). Catalysed by 3-hydroxyacyl-CoA dehydrogenase: UP17_23200.
Step 16: 3-Oxodecanoyl-CoA <=> Octanoyl-CoA + Acetyl-CoA. Octanoyl-CoA + Acetyl-CoA <=> CoA + 3-Oxodecanoyl-CoA (R03778, EC 2.3.1.16). Catalysed by acetyl-CoA acyltransferase: UP17_03745, UP17_23195.
Step 17: Octanoyl-CoA => trans-Oct-2-enoyl-CoA. Octanoyl-CoA + FAD <=> trans-Oct-2-enoyl-CoA + FADH2 (R03777, EC 1.3.8.7). Catalysed by acyl-CoA dehydrogenase: UP17_03740, UP17_12365.
Step 18: trans-Oct-2-enoyl-CoA <=> (S)-3-Hydroxyoctanoyl-CoA. (S)-3-Hydroxyoctanoyl-CoA <=> trans-Oct-2-enoyl-CoA + H2O (R04746, EC 4.2.1.17). Catalysed by enoyl-CoA hydratase: UP17_04930; enoyl-CoA hydratase: UP17_17900.
Step 19: (S)-3-Hydroxyoctanoyl-CoA <=> 3-Oxooctanoyl-CoA. (S)-3-Hydroxyoctanoyl-CoA + NAD+ <=> 3-Oxooctanoyl-CoA + NADH + H+ (R04745, EC 1.1.1.35). Catalysed by 3-hydroxyacyl-CoA dehydrogenase: UP17_23200.
Step 20: 3-Oxooctanoyl-CoA <=> Hexanoyl-CoA + Acetyl-CoA. Hexanoyl-CoA + Acetyl-CoA <=> CoA + 3-Oxooctanoyl-CoA (R04747, EC 2.3.1.16). Catalysed by acetyl-CoA acyltransferase: UP17_03745, UP17_23195.
Step 21: Hexanoyl-CoA => trans-Hex-2-enoyl-CoA. Hexanoyl-CoA + FAD <=> trans-Hex-2-enoyl-CoA + FADH2 (R04751, EC 1.3.8.1, 1.3.8.7). Catalysed by butyryl-CoA dehydrogenase: UP17_10215, UP17_24320; acyl-CoA dehydrogenase: UP17_03740, UP17_12365.
Step 22: trans-Hex-2-enoyl-CoA <=> (S)-Hydroxyhexanoyl-CoA. (S)-Hydroxyhexanoyl-CoA <=> trans-Hex-2-enoyl-CoA + H2O (R04749, EC 4.2.1.17). Catalysed by enoyl-CoA hydratase: UP17_04930.
Step 23: (S)-Hydroxyhexanoyl-CoA <=> 3-Oxohexanoyl-CoA. (S)-Hydroxyhexanoyl-CoA + NAD+ <=> 3-Oxohexanoyl-CoA + NADH + H+ (R04748, EC 1.1.1.35). Catalysed by 3-hydroxyacyl-CoA dehydrogenase: UP17_23200.
Step 24: 3-Oxohexanoyl-CoA <=> Butanoyl-CoA + Acetyl-CoA. Acetyl-CoA + Butanoyl-CoA <=> CoA + 3-Oxohexanoyl-CoA (R01177, EC 2.3.1.16, 2.3.1.9). Catalysed by acetyl-CoA C-acetyltransferase: UP17_11305, UP17_19640, UP17_19735, UP17_24335; acetyl-CoA acyltransferase: UP17_03745, UP17_23195.
Step 25: Butanoyl-CoA <=> Crotonoyl-CoA. Butanoyl-CoA + FAD <=> FADH2 + Crotonoyl-CoA (R01175, EC 1.3.8.1, 1.3.8.7). Catalysed by butyryl-CoA dehydrogenase: UP17_10215, UP17_24320; acyl-CoA dehydrogenase: UP17_03740, UP17_12365.
Step 26: Crotonoyl-CoA <=> (S)-3-Hydroxybutanoyl-CoA. (S)-3-Hydroxybutanoyl-CoA <=> Crotonoyl-CoA + H2O (R03026, EC 4.2.1.17). Catalysed by enoyl-CoA hydratase: UP17_04930; enoyl-CoA hydratase: UP17_17900.
Step 27: (S)-3-Hydroxybutanoyl-CoA <=> Acetoacetyl-CoA. (S)-3-Hydroxybutanoyl-CoA + NAD+ <=> Acetoacetyl-CoA + NADH + H+ (R01975, EC 1.1.1.35). Catalysed by 3-hydroxyacyl-CoA dehydrogenase: UP17_23200.
Step 28: Acetoacetyl-CoA <=> Acetyl-CoA. 2 Acetyl-CoA <=> CoA + Acetoacetyl-CoA (R00238, EC 2.3.1.16, 2.3.1.9). Catalysed by acetyl-CoA C-acetyltransferase: UP17_11305, UP17_19640, UP17_19735, UP17_24335; acetyl-CoA acyltransferase: UP17_03745, UP17_23195.

[Fatty acid biosynthesis, initiation (module M00082, complete in this genome)]
Step 1: Acetyl-CoA => Malonyl-CoA. ATP + Acetyl-CoA + HCO3- <=> ADP + Orthophosphate + Malonyl-CoA (R00742, EC 6.4.1.2). Catalysed by acetyl-CoA carboxylase, biotin carboxylase subunit: UP17_10225, UP17_11100, UP17_16105; acetyl-CoA carboxylase carboxyl transferase subunit alpha: UP17_01765, UP17_18200; acetyl-CoA carboxylase carboxyl transferase subunit beta: UP17_01770, UP17_18205; acetyl-CoA carboxylase biotin carboxyl carrier protein: UP17_10230, UP17_11105, UP17_16110.
Step 2: Malonyl-CoA => Malonyl-[acyl-carrier protein]. Malonyl-CoA + Acyl-carrier protein <=> CoA + Malonyl-[acyl-carrier protein] (R01626, EC 2.3.1.39). Catalysed by [acyl-carrier-protein] S-malonyltransferase: UP17_07600.
Step 3: From the substrate of step 1: Acetyl-CoA => Acetyl-[acyl-carrier protein]. Reaction R01624. No gene is listed for this step.
Step 4: Acetyl-[acyl-carrier protein] + Malonyl-[acyl-carrier protein] => Acetoacetyl-[acp]. Reaction R04355 (UP17_05960, UP17_19760), as in step 1 of module M00083.
Alternative to steps 3-4: Acetyl-CoA + Malonyl-[acyl-carrier protein] => Acetoacetyl-[acp]. Acetyl-CoA + Malonyl-[acyl-carrier protein] <=> Acetoacetyl-[acp] + CoA + CO2 (R10707, EC 2.3.1.180). Catalysed by 3-oxoacyl-[acyl-carrier-protein] synthase III: UP17_03195, UP17_05955.

[Further reactions]
Hexadecanoic acid => Palmitoyl-CoA. ATP + Hexadecanoic acid + CoA <=> AMP + Palmitoyl-CoA + Diphosphate (R01280, EC 6.2.1.3). Catalysed by long-chain-fatty-acid---CoA ligase: UP17_05650, UP17_10150, UP17_17910.
Hexadecanoyl-[acp] => 3-Oxostearoyl-[acp]. Hexadecanoyl-[acp] + Malonyl-[acyl-carrier protein] <=> 3-Oxostearoyl-[acp] + Acyl-carrier protein + CO2 (R07762, EC 2.3.1.179). Catalysed by 3-oxoacyl-[acyl-carrier-protein] synthase II: UP17_05960, UP17_19760.
3-Oxostearoyl-[acp] => (3R)-3-Hydroxyoctadecanoyl-[acyl-carrier protein]. 3-Oxostearoyl-[acp] + NADPH + H+ <=> (3R)-3-Hydroxyoctadecanoyl-[acyl-carrier protein] + NADP+ (R07763, EC 1.1.1.100). Catalysed by 3-oxoacyl-[acyl-carrier protein] reductase: UP17_03020, UP17_06800, UP17_07605, fabG.
(3R)-3-Hydroxyoctadecanoyl-[acyl-carrier protein] => (2E)-Octadecenoyl-[acp]. (3R)-3-Hydroxyoctadecanoyl-[acyl-carrier protein] <=> (2E)-Octadecenoyl-[acp] + H2O (R07764, EC 2.3.1.-, 4.2.1.-). Catalysed by 3-hydroxyacyl-[acyl-carrier-protein] dehydratase: UP17_20355, UP17_24025.
(2E)-Octadecenoyl-[acp] => Octadecanoyl-[acyl-carrier protein]. (2E)-Octadecenoyl-[acp] + NADH + H+ <=> Octadecanoyl-[acyl-carrier protein] + NAD+ (R07765, EC 1.3.1.9). Catalysed by enoyl-[acyl-carrier protein] reductase I: UP17_06075; enoyl-[acyl-carrier protein] reductase II: UP17_04970.

[Modules complete in this genome]
beta-Oxidation, acyl-CoA synthesis (M00086)
Fatty acid biosynthesis, initiation (M00082)
Fatty acid biosynthesis, elongation (M00083)
beta-Oxidation (M00087)
